One subsystem of META-1 (Salb-GEM), a genome-scale metabolic model of Streptomyces albus J1074: 5 reactions and 7 genes.

- L-cysteine + -Cys- -> L-alanine + C15812 in the system. cysteine desulfurase;L-cysteine:[protein cysteine] sulfurtransferase, encoded by AGI87736.1 or AGI91045.1.
- ATP + molybdopterin + H+ -> molybdopterin adenine dinucleotide + diphosphate in the system. molybdopterin adenylyltransferase (EC 2.7.7.75), encoded by AGI88503.1.
- molybdate + molybdopterin adenine dinucleotide + H+ -> AMP + MoO2-molybdopterin cofactor + H2O in the system. molybdopterin molybdotransferase (EC 2.10.1.1), encoded by AGI88503.1 or AGI89402.1.
- A(H2) + GTP + S-Adenosyl-L-methionine -> an oxidized electron carrier + 5'-deoxyadenosine + (8S)-3',8-cyclo-7,8-dihydroguanosine 5'-triphosphate + L-methionine + H+ in the system. GTP 3',8'-cyclase (EC 4.1.99.22), encoded by AGI86529.1 or AGI91320.1.
- (8S)-3',8-cyclo-7,8-dihydroguanosine 5'-triphosphate -> diphosphate + cyclic pyranopterin phosphate in the system. cyclic pyranopterin monophosphate synthase (EC 4.6.1.17), encoded by AGI88502.1.

Genes: AGI87736.1, AGI91045.1, AGI88503.1, AGI89402.1, AGI86529.1, AGI91320.1, AGI88502.1

Subsystem: molybdenum cofactor biosynthesis